Transport in Salinibacter ruber DSM 13855
Subsystem of Salinibacter ruber DSM 13855 (ModelSEED/ProjectNotebooks), a genome-scale metabolic model of Salinibacter ruber DSM 13855. It holds 60 reactions and 79 genes.
The model file names no subsystems; reactions are grouped by the subsystem or pathway that their identifiers have in BiGG, VMH, KEGG or MetaCyc, so a group may be only a fragment of its pathway.

1. L-Valine-ABC transport, EC 3.6.3.22
   H2O [cytosol] + L-Valine [extracellular space] + ATP [cytosol] → ADP [cytosol] + L-Valine [cytosol] + Phosphate [cytosol] + H+ [cytosol]
   Genes: peg_1960

2. L-Proline-ABC transport, EC 3.6.3.22
   H2O [cytosol] + L-Proline [extracellular space] + ATP [cytosol] → ADP [cytosol] + L-Proline [cytosol] + Phosphate [cytosol] + H+ [cytosol]
   Genes: peg_396 or peg_397 or peg_310 or peg_398 or peg_2268 or peg_395 or peg_2337 or peg_2336

3. Na+:proline symport
   Na+ [extracellular space] + L-Proline [extracellular space] ⇌ L-Proline [cytosol] + Na+ [cytosol]
   Genes: peg_1891 or peg_953

4. Maltose-ABC transport, EC 3.6.3.18, 3.6.3.19, 3.A.1.1.-
   H2O [cytosol] + ATP [cytosol] + Maltose [extracellular space] → ADP [cytosol] + Maltose [cytosol] + Phosphate [cytosol] + H+ [cytosol]
   Genes: peg_1384

5. Sulfate-ABC transport, EC 3.6.3.25
   H2O [cytosol] + ATP [cytosol] + Sulfate [extracellular space] → ADP [cytosol] + Sulfate [cytosol] + Phosphate [cytosol] + H+ [cytosol]
   Genes: peg_2361

6. sulfate transport in via proton symport, EC 2.A.53.-.-
   H+ [extracellular space] + Sulfate [extracellular space] ⇌ Sulfate [cytosol] + H+ [cytosol]
   Genes: peg_2121 or peg_542

7. L-Leucine-ABC transport, EC 3.6.3.22
   H2O [cytosol] + ATP [cytosol] + L-Leucine [extracellular space] → ADP [cytosol] + L-Leucine [cytosol] + Phosphate [cytosol] + H+ [cytosol]
   Genes: peg_1960

8. Vitamin ABC transport
   H2O [cytosol] + Vitamin B12 [extracellular space] + ATP [cytosol] → ADP [cytosol] + Vitamin B12 [cytosol] + Phosphate [cytosol] + H+ [cytosol]
   Genes: peg_2577 or peg_805 or peg_1145 or peg_1144 or peg_1210 or peg_857 or peg_2578 or peg_2580

9. glycine reversible transport via sodium symport
   Na+ [extracellular space] + Glycine [extracellular space] ⇌ Glycine [cytosol] + Na+ [cytosol]
   Genes: peg_1204

10. L-Isoleucine-ABC transport, EC 3.6.3.22
   H2O [cytosol] + ATP [cytosol] + L-Isoleucine [extracellular space] → ADP [cytosol] + L-Isoleucine [cytosol] + Phosphate [cytosol] + H+ [cytosol]
   Genes: peg_1960

11. L-Arabinose-ABC transport
   H2O [cytosol] + ATP [cytosol] + L-Arabinose [extracellular space] → ADP [cytosol] + L-Arabinose [cytosol] + Phosphate [cytosol] + H+ [cytosol]
   Genes: peg_1385

12. Thiosulfate-ABC transport, EC 3.6.3.25, 7.3.2.d
   H2O [cytosol] + H2S2O3 [extracellular space] + ATP [cytosol] → ADP [cytosol] + H2S2O3 [cytosol] + Phosphate [cytosol] + H+ [cytosol]
   Genes: peg_2361

13. Betaine-ABC transport, EC 3.A.1.12.-
   H2O [cytosol] + ATP [cytosol] + BET [extracellular space] → ADP [cytosol] + BET [cytosol] + Phosphate [cytosol] + H+ [cytosol]
   Genes: peg_396 or peg_397 or peg_310 or peg_398 or peg_2268 or peg_395 or peg_2337 or peg_2336

14. D-Methionine-ABC transport, EC 7.4.2.j
   H2O [cytosol] + D-Methionine [extracellular space] + ATP [cytosol] → ADP [cytosol] + Phosphate [cytosol] + H+ [cytosol] + D-Methionine [cytosol]
   Genes: peg_2320

15. potassium transport out via proton antiport, EC 2.A.37.-.-
   K+ [cytosol] + H+ [extracellular space] ⇌ H+ [cytosol] + K+ [extracellular space]
   Genes: peg_2143 or peg_794 or peg_652 or peg_2148 or peg_2147 or peg_2149

16. Orthophosphate-ABC transport, EC 3.6.3.27, 3.A.1.7.-, 7.3.2.1
   Phosphate [extracellular space] + H2O [cytosol] + ATP [cytosol] ⇌ ADP [cytosol] + 2 Phosphate [cytosol] + H+ [cytosol]
   Genes: peg_2175 and peg_2173 and peg_2172

17. Manganese-ABC transport, EC 3.6.3.35, 3.A.1.15.-, 7.2.2.c
   H2O [cytosol] + Mn2+ [extracellular space] + ATP [cytosol] → ADP [cytosol] + Mn2+ [cytosol] + Phosphate [cytosol] + H+ [cytosol]
   Genes: GAP

18. cytochrome oxidase bo3 (ubiquinol-8: 2.5 protons)
   Ubiquinol-8 [cytosol] + 0.5 O2 [cytosol] + 2.5 H+ [cytosol] → H2O [cytosol] + 2.5 H+ [extracellular space] + Ubiquinone-8 [cytosol]
   Genes: peg_449

19. Lead (Pb+2) ABC transporter
   H2O [cytosol] + ATP [cytosol] + Pb [cytosol] → ADP [cytosol] + Pb [extracellular space] + Phosphate [cytosol] + H+ [cytosol]
   Genes: peg_101 or peg_293 or peg_1505

20. Mercury (Hg+2) ABC transporter
   H2O [cytosol] + Hg2+ [cytosol] + ATP [cytosol] → ADP [cytosol] + Hg2+ [extracellular space] + Phosphate [cytosol] + H+ [cytosol]
   Genes: peg_101 or peg_293 or peg_1505

21. NAD(P) transhydrogenase, EC 1.6.1.1
   NADH [cytosol] + 2 H+ [extracellular space] + NADP [cytosol] ⇌ NADPH [cytosol] + NAD [cytosol] + 2 H+ [cytosol]
   Genes: peg_2088 and peg_2087 and peg_2086

22. NADH dehydrogenase (ubiquinone-8 & 3.5 protons), EC 1.6.5.3
   NADH [cytosol] + Ubiquinone-8 [cytosol] + 4.5 H+ [cytosol] ⇌ 3.5 H+ [extracellular space] + Ubiquinol-8 [cytosol] + NAD [cytosol]
   Genes: peg_1363 and peg_363 and peg_1362 and peg_1361 and peg_365 and peg_1366 and peg_360 and peg_2630 and peg_361 and peg_1364 and peg_362 and peg_358 and peg_359 and peg_458

23. Fe3+-ABC transport, EC 3.6.3.30, 7.2.2.e
   H2O [cytosol] + fe3 [extracellular space] + ATP [cytosol] → ADP [cytosol] + fe3 [cytosol] + Phosphate [cytosol] + H+ [cytosol]
   Genes: UNIVERSAL

24. magnesium transport via ABC system, EC 3.6.3.2, 7.2.2.m
   H2O [cytosol] + ATP [cytosol] + Mg [extracellular space] → ADP [cytosol] + Mg [cytosol] + Phosphate [cytosol] + H+ [cytosol]
   Genes: UNIVERSAL

25. Maltotriose transport via ABC system, EC 3.6.3.18
   Amylotriose [extracellular space] + H2O [cytosol] + ATP [cytosol] → ADP [cytosol] + Phosphate [cytosol] + H+ [cytosol] + Amylotriose [cytosol]
   Genes: peg_1384

26. L-methionine R-oxide transport via ABC system
   L-methionine R-oxide [extracellular space] + H2O [cytosol] + ATP [cytosol] → ADP [cytosol] + Phosphate [cytosol] + H+ [cytosol] + L-methionine R-oxide [cytosol]
   Genes: peg_2320

27. magnesium transport in/out via permease (no H+), EC 1.A.35.-.-
   Mg [extracellular space] → Mg [cytosol]
   Genes: peg_745

28. L-methionine S-oxide transport via ABC system
   L-Methionine S-oxide [extracellular space] + H2O [cytosol] + ATP [cytosol] → ADP [cytosol] + L-Methionine S-oxide [cytosol] + Phosphate [cytosol] + H+ [cytosol]
   Genes: peg_2320

29. Cob(1)alamin transport via ABC system, EC 3.6.3.33
   H2O [cytosol] + Cbl [extracellular space] + ATP [cytosol] → ADP [cytosol] + Cbl [cytosol] + Phosphate [cytosol] + H+ [cytosol]
   Genes: peg_2584 or peg_2577 or peg_805 or peg_1145 or peg_1144 or peg_1210 or peg_857 or peg_2578 or peg_2580

30. maltohexaose transport via ABC system
   H2O [cytosol] + Maltohexaose [extracellular space] + ATP [cytosol] → ADP [cytosol] + Phosphate [cytosol] + H+ [cytosol] + Maltohexaose [cytosol]
   Genes: peg_1384

31. Octadecanoate transport via proton symport
   ocdca [extracellular space] + H+ [extracellular space] ⇌ ocdca [cytosol] + H+ [cytosol]
   Genes: GAP

32. Potassium uptake, EC 1.A.1.-.-
   K+ [extracellular space] ⇌ K+ [cytosol]
   Genes: peg_2555 or peg_1118 or peg_748 or peg_1738

33. D-xylose transport in via proton symport
   H+ [extracellular space] + Xylose [extracellular space] ⇌ Xylose [cytosol] + H+ [cytosol]
   Genes: peg_2689

34. Biotin ABC transporter
   H2O [cytosol] + ATP [cytosol] + BIOT [extracellular space] → BIOT [cytosol] + ADP [cytosol] + Phosphate [cytosol] + H+ [cytosol]
   Genes: peg_676

35. Ammonia transport via diffusion
   NH3 [extracellular space] ⇌ NH3 [cytosol]
   Genes: peg_2257

36. CO2 transport via diffusion
   CO2 [extracellular space] ⇌ CO2 [cytosol]
   Genes: none (spontaneous)

37. O2 transport via diffusion
   O2 [extracellular space] ⇌ O2 [cytosol]
   Genes: none (spontaneous)

38. L-Methionine ABC transport, EC 3.6.3.22
   H2O [cytosol] + ATP [cytosol] + L-Methionine [extracellular space] → ADP [cytosol] + Phosphate [cytosol] + H+ [cytosol] + L-Methionine [cytosol]
   Genes: peg_2320

39. cytochrome oxidase bd (menaquinol-8: 2 protons)
   Menaquinol 8 [cytosol] + 0.5 O2 [cytosol] + 2 H+ [cytosol] → H2O [cytosol] + Menaquinone 8 [cytosol] + 2 H+ [extracellular space]
   Genes: peg_449

40. Urea transport via facilitate diffusion
   Urea [extracellular space] ⇌ Urea [cytosol]
   Genes: none (spontaneous)

41. GLUt4i
   Na+ [extracellular space] + L-Glutamate [extracellular space] ⇌ Na+ [cytosol] + L-Glutamate [cytosol]
   Genes: peg_1661

42. Thiamine transport in via proton symport
   Thiamin [extracellular space] + H+ [extracellular space] → Thiamin [cytosol] + H+ [cytosol]
   Genes: GAP

43. cobalt transport in/out via permease (no H+)
   Co2+ [extracellular space] → Co2+ [cytosol]
   Genes: peg_745

44. chlorideion transport out via diffusion
   Cl- [extracellular space] ⇌ Cl- [cytosol]
   Genes: UNIVERSAL

45. calcium transport via ABC system, EC 3.6.3.-
   H2O [cytosol] + Ca2+ [extracellular space] + ATP [cytosol] → Ca2+ [cytosol] + ADP [cytosol] + Phosphate [cytosol] + H+ [cytosol]
   Genes: GAP

46. cytochrome-c oxidase (H+/e- = 2), EC 1.9.3.1
   2 Cytochrome c2+ [cytosol] + 0.5 O2 [cytosol] + 6 H+ [cytosol] ⇌ H2O [cytosol] + 2 Cytochrome c3+ [cytosol] + 4 H+ [extracellular space]
   Genes: peg_1986 and peg_1985 and peg_1984

47. D-fructose transport via PEP:Pyr PTS
   Phosphoenolpyruvate [cytosol] + D-Fructose [extracellular space] ⇌ D-fructose-1-phosphate [cytosol] + Pyruvate [cytosol]
   Genes: peg_777

48. PIt6, EC 2.A.20.-.-
   Phosphate [cytosol] + H+ [cytosol] → Phosphate [extracellular space] + H+ [extracellular space]
   Genes: peg_1565

49. H2Ot5
   H2O [cytosol] → H2O [extracellular space]
   Genes: none (spontaneous)

50. iron (II) transport via ABC system
   H2O [cytosol] + Fe2+ [extracellular space] + ATP [cytosol] → Fe2+ [cytosol] + ADP [cytosol] + Phosphate [cytosol] + H+ [cytosol]
   Genes: UNIVERSAL

51. ZN2t4
   H+ [extracellular space] + K+ [extracellular space] + Zn2+ [cytosol] ⇌ K+ [cytosol] + Zn2+ [extracellular space] + H+ [cytosol]
   Genes: peg_1485

52. Cobalamin uptake in via ABC transport, EC 3.6.3.33
   H2O [cytosol] + Vitamin B12r [extracellular space] + ATP [cytosol] → ADP [cytosol] + Vitamin B12r [cytosol] + Phosphate [cytosol] + H+ [cytosol]
   Genes: peg_2577 or peg_805 or peg_1145 or peg_1144 or peg_1210 or peg_857 or peg_2578 or peg_2580

53. cadmium transport out via ABC system, EC 3.6.3.3, 3.6.3.46, 3.A.3.-.-
   H2O [cytosol] + Cd2+ [cytosol] + ATP [cytosol] → ADP [cytosol] + Cd2+ [extracellular space] + Phosphate [cytosol] + H+ [cytosol]
   Genes: peg_101 or peg_293 or peg_1505

54. cadminum transport out via antiport
   H+ [extracellular space] + Cd2+ [cytosol] + K+ [extracellular space] ⇌ K+ [cytosol] + Cd2+ [extracellular space] + H+ [cytosol]
   Genes: peg_1485

55. malate-H+/Na+-lactate antiporter
   Na+ [cytosol] + L-Lactate [cytosol] + 2 H+ [extracellular space] + L-Malate [extracellular space] ⇌ L-Lactate [extracellular space] + L-Malate [cytosol] + Na+ [extracellular space] + 2 H+ [cytosol]
   Genes: peg_1058 or peg_2623 or peg_1207

56. Na+/malate symporter
   Na+ [extracellular space] + L-Malate [extracellular space] ⇌ Na+ [cytosol] + L-Malate [cytosol]
   Genes: peg_1058 or peg_2623 or peg_1207

57. Na+ lactate / malate H+ antiporter
   D-Lactate [extracellular space] + L-Malate [cytosol] + Na+ [extracellular space] + H+ [cytosol] ⇌ Na+ [cytosol] + D-Lactate [cytosol] + H+ [extracellular space] + L-Malate [extracellular space]
   Genes: peg_1058 or peg_2623 or peg_1207

58. L-lactate reversible transport via proton symport
   L-Lactate [extracellular space] + H+ [extracellular space] ⇌ L-Lactate [cytosol] + H+ [cytosol]
   Genes: peg_462

59. Copper transport via ABC system
   H2O [cytosol] + Cu2+ [extracellular space] + ATP [cytosol] → ADP [cytosol] + Phosphate [cytosol] + H+ [cytosol] + Cu2+ [cytosol]
   Genes: peg_101 or peg_293 or peg_1505 or peg_303

60. Copper export via ATPase, EC 3.6.3.-, 3.6.3.4, 3.A.3.-.-
   H2O [cytosol] + ATP [cytosol] + Cu2+ [cytosol] → ADP [cytosol] + Cu2+ [extracellular space] + Phosphate [cytosol] + H+ [cytosol]
   Genes: peg_101 or peg_293 or peg_1505 or peg_303

Genes: peg_1960, peg_396, peg_397, peg_310, peg_398, peg_2268, peg_395, peg_2337, peg_2336, peg_1384, peg_2361, peg_2577, peg_805, peg_1145, peg_1144, peg_1210, peg_857, peg_2578, peg_2580, peg_1204, peg_1385, peg_2320, peg_2143, peg_794, peg_652, peg_2148, peg_2147, peg_2149, peg_2175, peg_2173, peg_2172, GAP, peg_449, peg_101, peg_293, peg_1505, peg_2088, peg_2087, peg_2086, peg_1363, peg_363, peg_1362, peg_1361, peg_365, peg_1366, peg_360, peg_2630, peg_361, peg_1364, peg_362, peg_358, peg_359, peg_458, UNIVERSAL, peg_1058, peg_2623, peg_1207, peg_462, peg_745, peg_2584, peg_2555, peg_1118, peg_748, peg_1738, peg_2689, peg_1891, peg_953, peg_676, peg_2257, peg_2121, peg_542, peg_1661, peg_303, peg_1986, peg_1985, peg_1984, peg_777, peg_1565, peg_1485